Cardiolipin Biosynthesis CL(i-12:0/a-15:0/a-15:0/i-16:0) (SMP0049813, PW050721)

Organism: Homo sapiens
Category: Disease

Steps
1. NADH + Dihydroxyacetone phosphate + Hydrogen Ion => NAD + Glycerol 3-phosphate; catalysed by Glycerol-3-phosphate dehydrogenase [NAD(+)], cytoplasmic (GPD1)
2. Isododecanoyl-CoA + Glycerol 3-phosphate => Coenzyme A + LPA(i-12:0/0:0); catalysed by Glycerol-3-phosphate acyltransferase 1, mitochondrial (GPAM)
3. LPA(i-12:0/0:0) + Anteisopentadecanoyl-CoA => Coenzyme A + PA(i-12:0/a-15:0); catalysed by 1-acyl-sn-glycerol-3-phosphate acyltransferase epsilon (AGPAT5)
4. Cytidine triphosphate + PA(i-12:0/a-15:0) => CDP-DG(i-12:0/a-15:0) + Pyrophosphate; catalysed by Phosphatidate cytidylyltransferase 2 (CDS2); EC 2.7.7.41
5. CDP-DG(i-12:0/a-15:0) + Glycerol 3-phosphate => Cytidine monophosphate + PGP(i-12:0/a-15:0); catalysed by CDP-diacylglycerol--glycerol-3-phosphate 3-phosphatidyltransferase, mitochondrial (PGS1); EC 2.7.8.5
6. Water + PGP(i-12:0/a-15:0) => PG(i-12:0/a-15:0) + Phosphate; catalysed by Phosphatidylglycerophosphatase and protein-tyrosine phosphatase 1 (PTPMT1)
7. CDP-DG(a-15:0/i-16:0) + PG(i-12:0/a-15:0) => Cytidine monophosphate + CL(i-12:0/a-15:0/a-15:0/i-16:0); catalysed by Cardiolipin synthase (CRLS1)

Linked pathways
Glycolysis via Dihydroxyacetone phosphate

Proteins
Phosphatidate cytidylyltransferase 2 (CDS2, O95674); Cardiolipin synthase (CRLS1, Q9UJA2); CDP-diacylglycerol--glycerol-3-phosphate 3-phosphatidyltransferase, mitochondrial (PGS1, Q32NB8); Glycerol-3-phosphate acyltransferase 1, mitochondrial (GPAM, Q9HCL2); Glycerol-3-phosphate dehydrogenase [NAD(+)], cytoplasmic (GPD1, P21695); Phosphatidylglycerophosphatase and protein-tyrosine phosphatase 1 (PTPMT1, Q8WUK0); 1-acyl-sn-glycerol-3-phosphate acyltransferase epsilon (AGPAT5, Q9NUQ2)

Metabolites
Anteisopentadecanoyl-CoA; CDP-DG(a-15:0/i-16:0); CDP-DG(i-12:0/a-15:0); CL(i-12:0/a-15:0/a-15:0/i-16:0); Coenzyme A; Cytidine monophosphate; Cytidine triphosphate; Dihydroxyacetone phosphate; Glycerol 3-phosphate; Hydrogen Ion; Isododecanoyl-CoA; LPA(i-12:0/0:0); NAD; NADH; PA(i-12:0/a-15:0); PG(i-12:0/a-15:0); PGP(i-12:0/a-15:0); Phosphate; Pyrophosphate; Water

Summary
Cardiolipin (CL) is an important component of the inner mitochondrial membrane where it constitutes about 20% of the total lipid composition. It is essential for the optimal function of numerous enzymes that are involved in mitochondrial energy metabolism. (Wikipedia) Cardiolipin biosynthesis occurs mainly in the mitochondria, but there also exists an alternative synthesis route for CDP-diacylglycerol that takes place in the endoplasmic reticulum. This second route may supplement this pathway. All membrane-localized enzymes are coloured dark green in the image. First, dihydroxyacetone phosphate (or glycerone phosphate) from glycolysis is used by the cytosolic enzyme glycerol-3-phosphate dehydrogenase [NAD(+)] to synthesize sn-glycerol 3-phosphate. Second, the mitochondrial outer membrane enzyme glycerol-3-phosphate acyltransferase esterifies an acyl-group to the sn-1 position of sn-glycerol 3-phosphate to form 1-acyl-sn-glycerol 3-phosphate (lysophosphatidic acid or LPA). Third, the enzyme 1-acyl-sn-glycerol-3-phosphate acyltransferase converts LPA into phosphatidic acid (PA or 1,2-diacyl-sn-glycerol 3-phosphate) by esterifying an acyl-group to the sn-2 position of the glycerol backbone. PA is then transferred to the inner mitochondrial membrane to continue cardiolipin synthesis. Fourth, magnesium-dependent phosphatidate cytidylyltransferase catalyzes the conversion of PA into CDP-diacylglycerol. Fifth, CDP-diacylglycerol--glycerol-3-phosphate 3-phosphatidyltransferase synthesizes phosphatidylglycerophosphate (PGP). Sixth, phosphatidylglycerophosphatase and protein-tyrosine phosphatase dephosphorylates PGP to form phosphatidylglycerol (PG). Last, cardiolipin synthase catalyzes the synthesis of cardiolipin by transferring a phosphatidyl group from a second CDP-diacylglycerol to PG. It requires a divalent metal cation cofactor. Newly synthesized cardiolipins undergo remodeling, a process carried out by the enzyme tafazzin. A mutated tafazzin gene disrupts this post-synthetic remodeling and causes Barth syndrome (BTHS), an X-linked human disease (PMID: 16973164). BTHS patients seem to lack acyl specificity and consequently, many potential cardiolipin species can exist (PMID: 16226238).

References
PMID 16678169, PMID 21173190, PMID 22409430, PMID 18238778, PMID 16460752, PMID 24549054, PMID 7772607, PMID 14702039, PMID 17974005